Cardiolipin Biosynthesis CL(18:4(6Z,9Z,12Z,15Z)/18:0/20:4(5Z,8Z,11Z,14Z)/20:3(11Z,14Z,17Z)) (SMP0219568)

Organism: Homo sapiens
Category: Metabolic

Summary:
Cardiolipin (CL) is an important component of the inner mitochondrial membrane where it constitutes about 20% of the total lipid composition. It is essential for the optimal function of numerous enzymes that are involved in mitochondrial energy metabolism (Wikipedia). Cardiolipin biosynthesis occurs mainly in the mitochondria, but there also exists an alternative synthesis route for CDP-diacylglycerol that takes place in the endoplasmic reticulum. This second route may supplement this pathway. All membrane-localized enzymes are coloured dark green in the image. First, dihydroxyacetone phosphate (or glycerone phosphate) from glycolysis is used by the cytosolic enzyme glycerol-3-phosphate dehydrogenase [NAD(+)] to synthesize sn-glycerol 3-phosphate. Second, the mitochondrial outer membrane enzyme glycerol-3-phosphate acyltransferase esterifies an acyl-group to the sn-1 position of sn-glycerol 3-phosphate to form 1-acyl-sn-glycerol 3-phosphate (lysophosphatidic acid or LPA). Third, the enzyme 1-acyl-sn-glycerol-3-phosphate acyltransferase converts LPA into phosphatidic acid (PA or 1,2-diacyl-sn-glycerol 3-phosphate) by esterifying an acyl-group to the sn-2 position of the glycerol backbone. PA is then transferred to the inner mitochondrial membrane to continue cardiolipin synthesis. Fourth, magnesium-dependent phosphatidate cytidylyltransferase catalyzes the conversion of PA into CDP-diacylglycerol. Fifth, CDP-diacylglycerol--glycerol-3-phosphate 3-phosphatidyltransferase synthesizes phosphatidylglycerophosphate (PGP). Sixth, phosphatidylglycerophosphatase and protein-tyrosine phosphatase dephosphorylates PGP to form phosphatidylglycerol (PG). Last, cardiolipin synthase catalyzes the synthesis of cardiolipin by transferring a phosphatidyl group from a second CDP-diacylglycerol to PG. It requires a divalent metal cation cofactor.

Proteins:
Glycerol-3-phosphate dehydrogenase [NAD(+)], cytoplasmic (GPD1, P21695); 1-Acyl-sn-glycerol-3-phosphate acyltransferase epsilon (AGPAT5, Q9NUQ2); Phosphatidate cytidylyltransferase 2 (CDS2, O95674); CDP-diacylglycerol--glycerol-3-phosphate 3-phosphatidyltransferase, mitochondrial (PGS1, Q32NB8); Phosphatidylglycerophosphatase and protein-tyrosine phosphatase 1 (PTPMT1, Q8WUK0); Cardiolipin synthase (CRLS1, Q9UJA2); Glycerol-3-phosphate acyltransferase

Genes in the diagram:
GPAM

Metabolites:
Coenzyme A; Cytidine monophosphate; Cytidine triphosphate; Dihydroxyacetone phosphate; Glycerol 3-phosphate; Hydrogen Ion; LysoPA(18:4(6Z,9Z,12Z,15Z)/0:0); NAD; NADH; PA(18:4(6Z,9Z,12Z,15Z)/18:0); PG(16:0/16:0); Phosphate; Pyrophosphate; Stearidonoyl-CoA; Stearoyl-CoA; Water

Reactions among these elements:
1. Dihydroxyacetone phosphate + NADH => Glycerol 3-phosphate + NAD; catalyst: Glycerol-3-phosphate dehydrogenase [NAD(+)], cytoplasmic (GPD1)
2. Stearidonoyl-CoA + Glycerol 3-phosphate => Coenzyme A + LysoPA(18:4(6Z,9Z,12Z,15Z)/0:0); catalyst: Glycerol-3-phosphate acyltransferase (GPAM)

References:
PMID 16678169, PMID 21173190, PMID 22409430, PMID 18238778, PMID 16460752, PMID 24549054, PMID 7772607, PMID 14702039, PMID 17974005